Pathway: Tryptophan metabolism - Brucella sp. JSBI001
KEGG pathway bruc00380
Organism: Brucella sp. JSBI001 (Prokaryotes > Bacteria > Alphaproteobacteria > Brucella)
Projected from a reference pathway through KEGG orthologs, so not all of it need apply to this organism.
Only part of this genome's gene assignments is listed here.
Class: Metabolism > Amino acid metabolism

Reactions:
- 3-Hydroxyanthranilate => Cinnavalininate. 2 3-Hydroxyanthranilate + 4 Oxygen <=> Cinnavalininate + 2 Superoxide + 2 Hydrogen peroxide + 2 H+ (R02670, EC 1.11.1.6). Catalysed by catalase: katA (LJ361_08285).
- Indole-3-acetaldehyde => Indole-3-acetate. Indole-3-acetaldehyde + NAD+ + H2O <=> Indole-3-acetate + NADH + H+ (R02678, EC 1.2.1.3). Catalysed by aldehyde dehydrogenase (NAD+): LJ361_09420, LJ361_10530.
- (Indol-3-yl)acetamide => Indole-3-acetate. (Indol-3-yl)acetamide + H2O <=> Indole-3-acetate + Ammonia (R03096, EC 3.5.1.4). Catalysed by amidase: LJ361_12230.
- 2-Oxoadipate => Glutaryl-CoA. 2-Oxoadipate + CoA + NAD+ <=> Glutaryl-CoA + CO2 + NADH + H+ (R01933, EC 1.2.1.-). Catalysed by dihydrolipoyl dehydrogenase: lpdA (LJ361_06430), lpdA (LJ361_16085), lpdA (LJ361_21955); 2-oxoglutarate dehydrogenase E2 component (dihydrolipoamide succinyltransferase): odhB (LJ361_21975).
- Crotonoyl-CoA => (S)-3-Hydroxybutanoyl-CoA. (S)-3-Hydroxybutanoyl-CoA <=> Crotonoyl-CoA + H2O (R03026, EC 4.2.1.17). Catalysed by enoyl-CoA hydratase: LJ361_22970.
- Acetoacetyl-CoA => Acetyl-CoA. 2 Acetyl-CoA <=> CoA + Acetoacetyl-CoA (R00238, EC 2.3.1.9). Catalysed by acetyl-CoA C-acetyltransferase: LJ361_08015.
- 5-Hydroxyindoleacetaldehyde => 5-Hydroxyindoleacetate. 5-Hydroxyindoleacetaldehyde + NAD+ + H2O <=> 5-Hydroxyindoleacetate + H+ + NADH (R04903, EC 1.2.1.3). Catalysed by aldehyde dehydrogenase (NAD+): LJ361_09420, LJ361_10530.
